Limonene and pinene degradation in Staphylococcus aureus subsp. aureus 6850
Subsystem of 1392476.3 (emmamglass/PATHGENN), a genome-scale metabolic model of Staphylococcus aureus subsp. aureus 6850. It holds 6 reactions and 10 genes.
The model file names no subsystems; reactions are grouped by the subsystem or pathway that their identifiers have in BiGG, VMH, KEGG or MetaCyc, so a group may be only a fragment of its pathway.
Gene identifiers with a prefix, such as seq:SZO_15360, appear to be sequence matches in KEGG and can belong to other species.

1. 4-isopropenyl-7-methyloxepan-2-one lactonohydrolase, EC 3.1.1.83
   (4S,7R)-4-Isopropenyl-7-methyl-2-oxo-oxepanone + H2O → (3S)-6-Hydroxy-3-isopropenyl-heptanoate + H+  (cytosol)
   Genes: seq:SZO_15360 or lmoi:VV02_08280 or lmoi:VV02_16325 or brev:E7T10_04630

2. Aldehyde:NAD+ oxidoreductase, EC 1.2.1.3
   Perillaldehyde + H2O + NAD ⇌ Perillic acid + NADH + 2 H+  (cytosol)
   Genes: sue:SAOV_0114 or sue:SAOV_2023 or saue:RSAU_001960

3. limonene,NADPH:oxygen oxidoreductase, EC 1.14.13.107
   (+)-Limonene + NADPH + O2 + H+ → Limonene oxide + H2O + NADP  (cytosol)
   Genes: mmar:MODMU_2453 or mmal:CKJ54_11660 or sphd:HY78_18285

4. (S)-limonene,NADH:oxygen oxidoreductase, EC 1.14.13.107
   Limonene + NADH + O2 + H+ → (4S)-Limonene-1,2-epoxide + H2O + NAD  (cytosol)
   Genes: mmar:MODMU_2453 or mmal:CKJ54_11660 or sphd:HY78_18285

5. Limonene 1,2-Monooxygenase, EC 1.14.13.107
   NADH + O2 + H+ + (+)-Limonene → H2O + NAD + Limonene oxide  (cytosol)
   Genes: mmar:MODMU_2453 or mmal:CKJ54_11660 or sphd:HY78_18285

6. (S)-limonene,NADPH:oxygen oxidoreductase, EC 1.14.13.107
   NADPH + O2 + H+ + Limonene → H2O + NADP + (4S)-Limonene-1,2-epoxide  (cytosol)
   Genes: mmar:MODMU_2453 or mmal:CKJ54_11660 or sphd:HY78_18285